Pathway: Pyruvate metabolism - Brevibacterium sp. JSBI002
KEGG pathway brej00620
Organism: Brevibacterium sp. JSBI002 (Prokaryotes > Bacteria > Actinomycetota > Brevibacterium)
The steps and any description are KEGG's general ones. This genome's genes are matched to them by orthology.
Only part of this genome's gene assignments is listed here.
Class: Metabolism > Carbohydrate metabolism

Pyruvate oxidation, pyruvate => acetyl-CoA (module M00307, complete in this genome):
1) Pyruvate + Thiamin diphosphate => 2-(alpha-Hydroxyethyl)thiamine diphosphate. Pyruvate + Thiamin diphosphate <=> 2-(alpha-Hydroxyethyl)thiamine diphosphate + CO2 (R00014, EC 1.2.4.1). Catalysed by pyruvate dehydrogenase E1 component: LJ362_00395.
2) 2-(alpha-Hydroxyethyl)thiamine diphosphate + Enzyme N6-(lipoyl)lysine <=> [Dihydrolipoyllysine-residue acetyltransferase] S-acetyldihydrolipoyllysine + Thiamin diphosphate (R03270, EC 1.2.4.1). Catalysed by pyruvate dehydrogenase E1 component: LJ362_00395.
3) [Dihydrolipoyllysine-residue acetyltransferase] S-acetyldihydrolipoyllysine <=> Acetyl-CoA + Enzyme N6-(dihydrolipoyl)lysine. Acetyl-CoA + Enzyme N6-(dihydrolipoyl)lysine <=> CoA + [Dihydrolipoyllysine-residue acetyltransferase] S-acetyldihydrolipoyllysine (R02569, EC 2.3.1.12). Catalysed by pyruvate dehydrogenase E2 component (dihydrolipoyllysine-residue acetyltransferase): sucB (LJ362_08195).
Alternative to steps 1-3: Pyruvate => Acetyl-CoA. Pyruvate + CoA + NAD+ <=> Acetyl-CoA + CO2 + NADH + H+ (R00209, EC 1.2.1.104). Catalysed by pyruvate dehydrogenase E1 component: LJ362_00395; dihydrolipoyl dehydrogenase: lpdA (LJ362_08200); pyruvate dehydrogenase E2 component (dihydrolipoyllysine-residue acetyltransferase): sucB.
4) Enzyme N6-(dihydrolipoyl)lysine <=> Enzyme N6-(lipoyl)lysine. Enzyme N6-(dihydrolipoyl)lysine + NAD+ <=> Enzyme N6-(lipoyl)lysine + NADH + H+ (R07618, EC 1.8.1.4). Catalysed by dihydrolipoyl dehydrogenase: lpdA.

Further reactions:
Phosphoenolpyruvate => Pyruvate. ATP + Pyruvate <=> ADP + Phosphoenolpyruvate (R00200, EC 2.7.1.40). Catalysed by pyruvate kinase: pyk (LJ362_08955).
Acetyl-CoA => Acetoacetyl-CoA. 2 Acetyl-CoA <=> CoA + Acetoacetyl-CoA (R00238, EC 2.3.1.9). Catalysed by acetyl-CoA C-acetyltransferase: LJ362_08625.
Acetyl-CoA => (S)-Malate. (S)-Malate + CoA <=> Acetyl-CoA + H2O + Glyoxylate (R00472, EC 2.3.3.9). Catalysed by malate synthase: aceB (LJ362_01540), aceB (LJ362_10890).
Pyruvate => Oxaloacetate. ATP + Pyruvate + HCO3- <=> ADP + Orthophosphate + Oxaloacetate (R00344, EC 6.4.1.1). Catalysed by pyruvate carboxylase: LJ362_08305.
Pyruvate => Acetate. Pyruvate + Ubiquinone + H2O <=> Acetate + Ubiquinol + CO2 (R03145, EC 1.2.5.1). Catalysed by pyruvate dehydrogenase (quinone): poxB (LJ362_15040).
Acetyl-CoA => alpha-Isopropylmalate. alpha-Isopropylmalate + CoA <=> Acetyl-CoA + 3-Methyl-2-oxobutanoic acid + H2O (R01213, EC 2.3.3.13). Catalysed by 2-isopropylmalate synthase: leuA (LJ362_09540).
Pyruvate <=> (R)-Lactate. (R)-Lactate + Quinone <=> Pyruvate + Hydroquinone (R11591, EC 1.1.5.12). Catalysed by D-lactate dehydrogenase (quinone): dld (LJ362_01825).
(R)-Lactate <=> Pyruvate. (R)-Lactate + NAD+ <=> Pyruvate + NADH + H+ (R00704, EC 1.1.1.28). Catalysed by D-lactate dehydrogenase (quinone): dld.
Phosphoenolpyruvate => Pyruvate. Nucleoside triphosphate + Pyruvate <=> NDP + Phosphoenolpyruvate (R02320, EC 2.7.1.40). Catalysed by pyruvate kinase: pyk.
Ethanol <=> Acetaldehyde. Ethanol + NAD+ <=> Acetaldehyde + NADH + H+ (R00754, EC 1.1.1.1). Catalysed by alcohol dehydrogenase, propanol-preferring: adhP (LJ362_04715).
Methylglyoxal => (R)-Lactate. (R)-Lactate <=> Methylglyoxal + H2O (R09796, EC 4.2.1.130). Catalysed by D-lactate dehydratase / protein deglycase: hchA (LJ362_01800).

Modules complete in this genome:
Pyruvate oxidation, pyruvate => acetyl-CoA (M00307)
